One subsystem of YL2 (AGStecher/OMM12-Resource), a genome-scale metabolic model of Bifidobacterium animalis: 4 reactions and 3 genes.

- ATP + L-Glutamate + NH3 -> H+ + ADP + Phosphate + L-Glutamine in the cytosol. L-Glutamate:ammonia ligase (ADP-forming) (EC 6.3.1.2), encoded by QQQ89855_1 or QQQ90272_1. KEGG R00253; MetaNetX MNXR100024.
- L-Aspartate -> NH3 + Fumarate in the cytosol. L-Aspartate ammonia-lyase (EC 4.3.1.1), encoded by QQQ90012_1. KEGG R00490; MetaNetX MNXR96099.
- ATP + NH3 + Undecaprenyl-diphospho-N-acetylmuramoyl-(N-acetylglucosamine)-L-alanyl-D-glutamyl-L-lysyl-D-alanyl-D-alanine -> H+ + ADP + Phosphate + Undecaprenyl-diphospho-N-acetylmuramoyl-(N-acetylglucosamine)-L-alanyl-D-glutaminyl-L-lysyl-D-alanyl-D-alanine in the cytosol. glutamine synthetase, putative (EC 6.3.1.2), encoded by QQQ89855_1 or QQQ90272_1.
- ATP + NH3 + Undecaprenyl-diphospho-N-acetylmuramoyl--N-acetylglucosamine-L-ala-D-glu-meso-2-6-diaminopimeloyl-D-ala-D-ala -> H+ + ADP + Phosphate + Undecaprenyl-diphospho-N-acetylmuramoyl-(N-acetylglucosamine)-L-alanyl-D-glutaminyl-meso-2,6-diaminopimeloyl-D-alanyl-D-alanine in the cytosol. glutamine synthetase, putative (EC 6.3.1.2), encoded by QQQ89855_1 or QQQ90272_1.

Genes: QQQ89855_1, QQQ90272_1, QQQ90012_1

Subsystem: L-aspartate degradation III (anaerobic)